Pentose phosphate pathway in an organism or community that the file does not name
Subsystem of tarmodelspmobe (hongzhonglu/AlphaGEM), a genome-scale metabolic model of an organism or community that the file does not name. It holds 16 reactions and 14 genes.

- 2-deoxy-D-ribose + ATP → 2-deoxy-D-ribose 5-phosphate + ADP + H+ in the cytosol. deoxyribokinase (EC 2.7.1.15), encoded by O60116. KEGG R02750; MetaNetX MNXR97781.
- D-glucose 6-phosphate ⇌ D-glucose 1-phosphate in the cytosol. phosphoglucomutase (EC 5.4.2.2), encoded by Q09770 or O74374. PMID 18042468, 8119301. KEGG R08639; MetaNetX MNXR102548.
- alpha-D-ribose 1-phosphate(2-) ⇌ ribose-5-phosphate in the cytosol. phosphopentomutase (EC 5.4.2.2, 5.4.2.7), encoded by Q09770 or O74374 or Q09770 or O74478. MetaNetX MNXR103115.
- ATP + ribose-5-phosphate → AMP + H+ + PRPP in the cytosol. phosphoribosylpyrophosphate synthetase (EC 2.7.6.1), encoded by unknown gene. PMID 10212224. MetaNetX MNXR103215.
- D-ribulose 5-phosphate ⇌ ribose-5-phosphate in the cytosol. ribose-5-phosphate isomerase (EC 5.3.1.6), encoded by Q9UTL3. PMID 9763699. MetaNetX MNXR104084.
- D-xylulose 5-phosphate + ribose-5-phosphate ⇌ glyceraldehyde 3-phosphate + sedoheptulose 7-phosphate in the cytosol. transketolase 1 (EC 2.2.1.1), encoded by Q9URM2. PMID 8268320. MetaNetX MNXR104868.
- glyceraldehyde 3-phosphate + sedoheptulose 7-phosphate ⇌ D-erythrose 4-phosphate + D-fructose 6-phosphate in the cytosol. transaldolase (EC 2.2.1.2), encoded by O42700. PMID 8300619. MetaNetX MNXR124173.
- D-erythrose 4-phosphate + D-xylulose 5-phosphate ⇌ D-fructose 6-phosphate + glyceraldehyde 3-phosphate in the cytosol. transketolase 2 (EC 2.2.1.1), encoded by Q9URM2. MetaNetX MNXR124172.
- ATP + D-ribose → ADP + H+ + ribose-5-phosphate in the cytosol. ribokinase (EC 2.7.1.15), encoded by O60116. PMID 1964349. KEGG R01051; MetaNetX MNXR103431. KEGG ID curated (PR #220)
- H+ + NADPH + 5-dehydro-D-gluconate → NADP(+) + D-gluconate in the cytosol. D-Gluconate:NADP+ 5-oxidoreductase (EC 1.1.1.-, 1.1.1.69), no gene assigned. KEGG R01740; MetaNetX MNXR95065. added after the Biolog update (PR #149); rhea:23936;5-dehydro-D-gluconate_C Source
- D-glucose 6-phosphate + NADP(+) → 6-O-phosphono-D-glucono-1,5-lactone + H+ + NADPH in the cytosol. glucose 6-phosphate dehydrogenase (EC 1.1.1.49), encoded by O14137 or O59812 or O00091. PMID 2269430. KEGG R00835; MetaNetX MNXR99907.
- 6-O-phosphono-D-glucono-1,5-lactone + H2O → 6-phospho-D-gluconate + H+ in the cytosol. 6-phosphogluconolactonase (EC 3.1.1.31), encoded by O74455. PMID 14454532. KEGG R02035; MetaNetX MNXR102539.
- 6-phospho-D-gluconate + NADP(+) → CO2 + D-ribulose 5-phosphate + NADPH in the cytosol. phosphogluconate dehydrogenase (EC 1.1.1.44), encoded by P78812. PMID 24626. KEGG R01528; MetaNetX MNXR100389.
- D-ribulose 5-phosphate ⇌ D-xylulose 5-phosphate in the cytosol. ribulose 5-phosphate 3-epimerase (EC 5.1.3.1), encoded by O14105. PMID 9032985. KEGG R01529; MetaNetX MNXR104083.
- ATP + D-gluconate ⇌ 6-phospho-D-gluconate + ADP + H+ in the cytosol. ATP:D-Gluconate 6-phosphotransferase (EC 2.7.1.12), encoded by Q10242. KEGG R01737; MetaNetX MNXR100390. added after new annotation (PR #142)
- 6-phospho-D-gluconate + H2O → phosphate + D-gluconate in the cytosol. 6-phosphogluconate phosphatase (EC 3.1.3.-, 3.1.3.2, 3.1.3.29), no gene assigned. MetaNetX MNXR123213. metabolites observed in metabolomics data (PR #156) | model.S(610,3928) curated (PR #222)

Genes: O74455, O60116, O14137, O59812, O00091, Q09770, O74374, P78812, O74478, Q9UTL3, O14105, O42700, Q9URM2, Q10242